serinebiosynthesis in an organism or community that the file does not name
Subsystem of PlantCoreMetabolism v2.0.0 (cropsinsilico/tissue-specific-FBA-models), a genome-scale metabolic model of an organism or community that the file does not name. It holds 3 reactions.

1. PGLYCDEHYDROG-RXN:Phosphoglycerate dehydrogenase (PGLYCDEHYDROG_RXN_p), EC 1.1.1.95
   3-Phosphoglycerate + NAD ⇌ NADH + 3-P-HYDROXYPYRUVATE + H+  (plastid)

2. PSERTRANSAM-RXN:Phosphoserine aminotransferase (PSERTRANSAM_RXN_p), EC 2.6.1.52
   3-P-HYDROXYPYRUVATE + L-Glutamate ⇌ 2-KETOGLUTARATE + 3-P-SERINE  (plastid)

3. RXN0-5114:NIL (RXN0_5114_p), EC 3.1.3.3
   3-P-SERINE + H2O → Pi + L-Serine  (plastid)